One subsystem of SRR22360816_bin.25 (ParkinsonLab/Chicken_microbiome), a genome-scale metabolic model of an organism or community that the file does not name: 3 reactions and 1 gene.

reaction | equation | compartment | EC | gene rule | PMID
Deoxyguanosine:orthophosphate ribosyltransferase | Phosphate + Deoxyguanosine ⇌ deoxyribose-1-phosphate + Guanine | cytosol | 2.4.2.2, 2.4.2.4 | k141_160846_4079_5281 | -
deoxyuridine:orthophosphate 2-deoxy-D-ribosyltransferase | Phosphate + Deoxyuridine ⇌ deoxyribose-1-phosphate + Uracil | cytosol | 2.4.2.2, 2.4.2.4 | k141_160846_4079_5281 | -
Deoxyinosine:orthophosphate ribosyltransferase | Phosphate + Deoxyinosine ⇌ deoxyribose-1-phosphate + HYXN | cytosol | 2.4.2.2, 2.4.2.4 | k141_160846_4079_5281 | -

Subsystem: inosine 5'-phosphate degradation